Path2Models BMID000000141622: Vitamin B6 metabolism
Organism: Micromonospora aurantiaca (strain ATCC 27029 / DSM 43813 / JCM 10878 / NBRC 16125 / INA 9442)
20 reactions and 13 genes.
The model assigns no subsystems; reactions are grouped by the KEGG pathway of their KEGG reaction, so a group may be only a fragment of its pathway. Arrows are two-way because the pipeline did not curate directions.

reaction | equation | compartment | EC | gene rule | PMID
Pyridoxamine-5'-phosphate:oxygen oxidoreductase (deaminating) | H2O + pyridoxamine 5'-phosphate(1-) + dioxygen ⇌ NH4(+) + pyridoxal 5'-phosphate + hydrogen peroxide | intracellular | 1.4.3.5 | Micau_0516 or MetaCyc_GHOD_525_MONOMER | -
Pyridoxamine:oxygen oxidoreductase (deaminating) | H2O + dioxygen + pyridoxaminium(1+) ⇌ NH4(+) + hydrogen peroxide + pyridoxal | intracellular | 1.4.3.5 | Micau_0516 | -
ATP:pyridoxal 5'-phosphotransferase | H(+) + pyridoxal 5'-phosphate + ADP ⇌ ATP + pyridoxal | intracellular | 2.7.1.35 | Micau_3192 or MetaCyc_GHOD_3224_MONOMER | -
Pyridoxine:oxygen oxidoreductase (deaminating) | dioxygen + pyridoxine ⇌ hydrogen peroxide + pyridoxal | intracellular | 1.1.3.12, 1.4.3.5 | Micau_0516 | -
Pyridoxine:NADP+ 4-oxidoreductase | H(+) + pyridoxal + NADPH ⇌ pyridoxine + NADP(+) | intracellular | 1.1.1.65 | Micau_0516 | -
ATP:pyridoxine 5'-phosphotransferase | H(+) + pyridoxine 5'-phosphate(2-) + ADP ⇌ ATP + pyridoxine | intracellular | 2.7.1.-, 2.7.1.35 | Micau_3192 | -
pyridoxine-5'-phosphate phosphohydrolase | H2O + pyridoxine 5'-phosphate(2-) ⇌ pyridoxine + phosphate | intracellular | 3.1.3.74 | Micau_3192 | -
pyridoxal-5'-phosphate phosphohydrolase | pyridoxal + phosphate ⇌ pyridoxal 5'-phosphate + H2O | intracellular | 3.1.3.74 | Micau_3192 | -
Pyridoxal 5-phosphate synthase | H(+) + pyridoxal 5'-phosphate + 3 H2O + L-glutamate + phosphate ⇌ D-ribulose 5-phosphate(2-) + L-glutamine zwitterion + D-glyceraldehyde 3-phosphate | intracellular | 4.3.3.6 | Micau_2260 or Micau_2259 | -
Pyridoxine 5-phosphate:oxygen oxidoreductase | dioxygen + pyridoxine 5'-phosphate(2-) ⇌ pyridoxal 5'-phosphate + hydrogen peroxide | intracellular | 1.4.3.5 | Micau_0516 or MetaCyc_GHOD_525_MONOMER | -
Pyridoxal:NAD+ 4-oxidoreductase | H(+) + NADH(2-) + 4-pyridoxolactone ⇌ pyridoxal + NAD(+) | intracellular | 1.1.1.107 | MetaCyc_GHOD_4275_MONOMER | -
NAD-dependent threonine 4-phosphate dehydrogenase | 2 H(+) + NADH(2-) + (2S)-2-amino-3-oxo-4-(phosphonatooxy)butanoate ⇌ 4-(phosphonooxy)-L-threonine + NAD(+) | intracellular | 1.1.1.262 | - | -
4-phospho-D-erythronate:NAD+ 2-oxidoreductase | H(+) + NADH(2-) + (R)-3-hydroxy-2-oxo-4-(phosphonatoooxy)butanoate ⇌ 4-O-phosphonato-D-erythronate(3-) + NAD(+) | intracellular | 1.1.1.290 | MetaCyc_GHOD_1324_MONOMER | -
D-erythrose 4-phosphate:NAD+ oxidoreductase | H2O + D-erythrose 4-phosphate(2-) + NAD(+) ⇌ 2 H(+) + NADH(2-) + 4-O-phosphonato-D-erythronate(3-) | intracellular | 1.2.1.72 | - | -
O-Phospho-4-hydroxy-L-threonine phospho-lyase (adding water) | H2O + 4-(phosphonooxy)-L-threonine ⇌ 4-hydroxy-L-threonine + phosphate | intracellular | 4.2.3.1 | Micau_1143 or Micau_5157 or Micau_5756 | -
O-Phospho-4-hydroxy-L-threonine:2-oxoglutarate aminotransferase | 2-oxoglutarate + 4-(phosphonooxy)-L-threonine ⇌ (R)-3-hydroxy-2-oxo-4-(phosphonatoooxy)butanoate + L-glutamate | intracellular | 2.6.1.52 | Micau_0514 or MetaCyc_GHOD_523_MONOMER | -
ATP:pyridoxal 5'-phosphotransferase | H(+) + pyridoxamine 5'-phosphate(1-) + ADP ⇌ ATP + pyridoxaminium(1+) | intracellular | 2.7.1.35 | Micau_3192 or MetaCyc_GHOD_3224_MONOMER | -
pyridoxamine-5'-phosphate phosphohydrolase | H2O + pyridoxamine 5'-phosphate(1-) ⇌ pyridoxaminium(1+) + phosphate | intracellular | 3.1.3.74 | Micau_3192 | -
R07406 | 2 H(+) + (2S)-2-amino-3-oxo-4-(phosphonatooxy)butanoate ⇌ 3-ammonio-2-oxopropyl phosphate(1-) + CO(2) | intracellular | 1.1.1.262 | - | -
pyridoxine 5'-phosphate synthase | H(+) + 2 H2O + pyridoxine 5'-phosphate(2-) + phosphate ⇌ 3-ammonio-2-oxopropyl phosphate(1-) + 1-deoxy-D-xylulose 5-phosphate(2-) | intracellular | 2.6.99.2 | - | -

Genes: Micau_2260, Micau_2259, Micau_0516, MetaCyc_GHOD_525_MONOMER, Micau_3192, MetaCyc_GHOD_3224_MONOMER, Micau_1143, Micau_5157, Micau_5756, Micau_0514, MetaCyc_GHOD_523_MONOMER, MetaCyc_GHOD_1324_MONOMER, MetaCyc_GHOD_4275_MONOMER